One subsystem of AGORA2 Acinetobacter baumannii AB 1595 8, a genome-scale metabolic model of Acinetobacter baumannii AB 1595 8, version 2.01: 157 reactions and 105 genes.

reaction | equation | compartment | EC | gene rule | PMID
Demand for ATP, Cytosolic | ATP + H2O -> ADP + H+ + phosphate | cytosol | - | - | -
DNA replication | -> DNA replication | cytosol | - | B744_RS0106935 and unknown gene and B744_RS0109860 and B744_RS0108070 and unknown gene and B744_RS0117665 and B744_RS0106165 and B744_RS0108190 and B744_RS0100345 and B744_RS0101080 and B744_RS0108195 and (B744_RS0109265 or B744_RS0115305) and unknown genes and B744_RS0105715 and B744_RS0112075 and B744_RS0110625 and B744_RS0112085 and B744_RS0109850 and unknown gene and B744_RS0103315 and B744_RS0104925 and B744_RS0109845 | -
Protein biosynthesis | -> Protein biosynthesis | cytosol | - | B744_RS0119230 and B744_RS0113245 and B744_RS0111480 and B744_RS0119215 and B744_RS0119950 and B744_RS0117200 and B744_RS0105295 and B744_RS0113280 and B744_RS0113270 and B744_RS0113305 and B744_RS0119300 and B744_RS0113295 and B744_RS0113260 and B744_RS0120070 and B744_RS0113240 and B744_RS0119890 and B744_RS0111475 and B744_RS0119510 and B744_RS0113320 and B744_RS0119910 and B744_RS0113235 and B744_RS0117545 and B744_RS0103275 and B744_RS0119885 and B744_RS0102800 and unknown gene and B744_RS0114405 and B744_RS0117555 and B744_RS0108170 and B744_RS0100710 and B744_RS0111075 and B744_RS0112680 and B744_RS0113250 and B744_RS0113355 and B744_RS0110795 and B744_RS0113345 and B744_RS0113485 and B744_RS0119235 and B744_RS0110615 and B744_RS0111070 and B744_RS0113315 and B744_RS0111485 and B744_RS0119515 and B744_RS0113370 and B744_RS0105510 and B744_RS0109840 and B744_RS0113265 and unknown gene and B744_RS0111540 and B744_RS0113285 and B744_RS0120065 and B744_RS0109910 and B744_RS0113350 and B744_RS0113360 and B744_RS0100175 and B744_RS0105310 and (B744_RS0118370 or B744_RS0103415) and B744_RS0113325 and B744_RS0113300 and B744_RS0108825 and B744_RS0105505 and B744_RS0100180 and B744_RS0115980 and B744_RS0119160 and B744_RS0119915 and B744_RS0113330 and B744_RS0119505 and B744_RS0105080 and B744_RS0117550 and B744_RS0113255 and B744_RS0113335 and B744_RS0113275 and B744_RS0119860 and B744_RS0112180 and B744_RS0113310 and B744_RS0113290 and B744_RS0113965 | -
RNA transcription | -> RNA transcription | cytosol | - | B744_RS0115030 and B744_RS0109835 and B744_RS0105305 and unknown gene and B744_RS0103160 and unknown gene and B744_RS0108665 and B744_RS0111470 and B744_RS0113885 and unknown gene and B744_RS0106520 and B744_RS0111465 and B744_RS0113365 | -
Boundary reactions, cytosol, leaves the system: 4-Hydroxy-benzyl alcohol; 5-deoxyribose; 5-Methylthio-D-ribose; S-Adenosyl-4-methylthio-2-oxobutanoate; Sodium; Biotin; 5-Deoxyadenosine; [ThiS protein].
Boundary reactions, extracellular space, both ways: 2-Hydroxyphenylacetate; 4-Aminobutanoate; 4-hydroxyphenylacetate; 7-Aminoclonazepam; Malonate; L-cysteate(1-); Acetate; Acetoacetate; Acetaldehyde; N-acetyl-D-glucosamine; Adenine; Adenosylcobalamin; 2-Oxoglutarate; D-alanine; L-alanine; L-alanyl-L-aspartate; L-alanyl-L-glutamine; L-alanyl-L-glutamate; L-alanylglycine; L-alanyl-L-histidine; L-alanyl-L-leucine; L-alanyl-L-threonine; Allantoin; 7-Amino Nitrozepam; Arbutin; L-arginine; L-aspartate; (R)-3-hydroxybutyrate; Butyrate; butanesulfonate; calcium(2+); Cob(I)alamin; Cob(II)alamin; Cadmium; L-cysteinylglycine; Chloramphenicol; Choline; Citrate; Chloride; Carbon dioxide; Co2+; cytosine; Cu2+; Cyanate; Clonazepam; ethanesulfonate; Ethanol; Fe2+; Fe3+; Ferrichrome; D-Fructose; Fumarate; D-Galactonate; galactitol; D-Glucosamine; glycolaldehyde; D-glucose; L-glutamate; Glycine; Glycyl-L-asparagine; Glycyl-L-aspartate; glycine betaine; Gly-Cys; Glycyl-L-glutamine; Glycyl-L-glutamate; Glycylleucine; Glycyl-L-methionine; Glycylphenylalanine; Glycylproline; Glycyl-L-tyrosine; proton; Water; Hexadecanoate (n-C16:0); hexanesulfonate; Hg2+; L-histidine; Hypoxanthine; L-isoleucine; Isethionic acid; potassium; D-lactate; L-lactate; L-leucine; L-lysine; L-malate; Maltose; D-Mannose; methanol; D-Methionine; L-methionine; L-methionyl-L-alanine; L-methionine-R-sulfoxide; L-Methionine Sulfoxide; magnesium; Mn2+; D-Mannitol; 3-(n-Morpholino)Propanesulfonic Acid; Menaquinone 8; methanesulfonate; Sodium; Nicotinate; Nitrosochloramphenicol; Ammonium; NMN; Nitrite; Nitrate; Nitrazepam, Benzalin, Neozepam; O2; octadecanoate (n-C18:0); Ornithine; oxalate(2-); phenylacetate; Lead; L-phenylalanine; Protoheme; keto-phenylpyruvate; hydrogenphosphate; Pimelate; (R)-Pantothenate; Diphosphate; L-proline; Riboflavin; Salicin; D-glucitol; D-serine; L-serine; sulfate; Spermidine; Succinate; Sucrose; sulfoacetate; Taurine; Thiamin; Trehalose; L-tryptophan; thiosulfate(2-); tetradecanoate (n-C14:0); L-tyrosine; uracil; L-valine; Xanthine; Zinc.
Boundary reactions, cytosol, both ways: Produced biomass; Sulfur; Thiocarboxy-[ThiS protein].

Genes: B744_RS0106935, B744_RS0109860, B744_RS0108070, B744_RS0117665, B744_RS0106165, B744_RS0108190, B744_RS0100345, B744_RS0101080, B744_RS0108195, B744_RS0109265, B744_RS0115305, B744_RS0105715, B744_RS0112075, B744_RS0110625, B744_RS0112085, B744_RS0109850, B744_RS0103315, B744_RS0104925, B744_RS0109845, B744_RS0119230, B744_RS0113245, B744_RS0111480, B744_RS0119215, B744_RS0119950, B744_RS0117200, B744_RS0105295, B744_RS0113280, B744_RS0113270, B744_RS0113305, B744_RS0119300, B744_RS0113295, B744_RS0113260, B744_RS0120070, B744_RS0113240, B744_RS0119890, B744_RS0111475, B744_RS0119510, B744_RS0113320, B744_RS0119910, B744_RS0113235, B744_RS0117545, B744_RS0103275, B744_RS0119885, B744_RS0102800, B744_RS0114405, B744_RS0117555, B744_RS0108170, B744_RS0100710, B744_RS0111075, B744_RS0112680, B744_RS0113250, B744_RS0113355, B744_RS0110795, B744_RS0113345, B744_RS0113485, B744_RS0119235, B744_RS0110615, B744_RS0111070, B744_RS0113315, B744_RS0111485, B744_RS0119515, B744_RS0113370, B744_RS0105510, B744_RS0109840, B744_RS0113265, B744_RS0111540, B744_RS0113285, B744_RS0120065, B744_RS0109910, B744_RS0113350, B744_RS0113360, B744_RS0100175, B744_RS0105310, B744_RS0118370, B744_RS0103415, B744_RS0113325, B744_RS0113300, B744_RS0108825, B744_RS0105505, B744_RS0100180, B744_RS0115980, B744_RS0119160, B744_RS0119915, B744_RS0113330, B744_RS0119505, B744_RS0105080, B744_RS0117550, B744_RS0113255, B744_RS0113335, B744_RS0113275, B744_RS0119860, B744_RS0112180, B744_RS0113310, B744_RS0113290, B744_RS0113965, B744_RS0115030, B744_RS0109835, B744_RS0105305, B744_RS0103160, B744_RS0108665, B744_RS0111470, B744_RS0113885, B744_RS0106520, B744_RS0111465, B744_RS0113365

Subsystem: Exchange/demand reaction